One subsystem of new_model_v2 (LewisLabUCSD/celegans_reconciliation), a genome-scale metabolic model of an organism or community that the file does not name: 3 reactions and 5 genes.

reaction | equation | compartment | EC | gene rule | PMID
UDP-N-acetyl-D-glucosamine:phosphatidylinositol N-acetyl-D-glucosaminyltransferase | Phosphatidylinositol + UDP-N-acetyl-D-glucosamine <=> H+ + UDP + N-Acetyl-D-glucosaminylphosphatidylinositol | cytosol | - | F01G4.5 or T20D3.8 or D2085.6 | -
N-Acetyl-D-glucosaminylphosphatidylinositol acetyhydrolase | H2O + N-Acetyl-D-glucosaminylphosphatidylinositol <=> Acetate + D-glucosaminylphosphatidylinositol | cytosol | - | Y52B11C.1 | -
D-Glucosaminylphosphatidylinositol demand | D-glucosaminylphosphatidylinositol => | cytosol | - | NA | -

Genes: F01G4.5, T20D3.8, D2085.6, Y52B11C.1, NA

Subsystem: Glycosylphosphatidylinositol(GPI)-anchor biosynthesis